# Biosynthesis of secondary metabolites - Acinetobacter piscicola (part 1 of 2)
KEGG pathway apis01110
Organism: Acinetobacter piscicola (Prokaryotes > Bacteria > other Gammaproteobacteria > Acinetobacter)
Derived from the reference map by orthology, which does not show that the pathway is active here.
Only part of this genome's gene assignments is listed here.
Class: Pathway map

Histidine biosynthesis, PRPP => histidine (module M00026, complete in this genome):
1. 5-Phospho-alpha-D-ribose 1-diphosphate <=> 1-(5-Phospho-D-ribosyl)-ATP. 1-(5-Phospho-D-ribosyl)-ATP + Diphosphate <=> ATP + 5-Phospho-alpha-D-ribose 1-diphosphate (R01071, EC 2.4.2.17). Catalysed by ATP phosphoribosyltransferase: hisG (ACDW34_14100).
2. 1-(5-Phospho-D-ribosyl)-ATP <=> Phosphoribosyl-AMP. 1-(5-Phospho-D-ribosyl)-ATP + H2O <=> Phosphoribosyl-AMP + Diphosphate (R04035, EC 3.6.1.31). Catalysed by phosphoribosyl-AMP cyclohydrolase / phosphoribosyl-ATP pyrophosphohydrolase: hisIE (ACDW34_02080).
3. Phosphoribosyl-AMP <=> 5-(5-Phospho-D-ribosylaminoformimino)-1-(5-phosphoribosyl)-imidazole-4-carboxamide. Phosphoribosyl-AMP + H2O <=> 5-(5-Phospho-D-ribosylaminoformimino)-1-(5-phosphoribosyl)-imidazole-4-carboxamide (R04037, EC 3.5.4.19). Catalysed by phosphoribosyl-AMP cyclohydrolase: hisI (ACDW34_00590); phosphoribosyl-AMP cyclohydrolase / phosphoribosyl-ATP pyrophosphohydrolase: hisIE.
4. 5-(5-Phospho-D-ribosylaminoformimino)-1-(5-phosphoribosyl)-imidazole-4-carboxamide <=> N-(5'-Phospho-D-1'-ribulosylformimino)-5-amino-1-(5''-phospho-D-ribosyl)-4-imidazolecarboxamide. Reaction R04640.
5. N-(5'-Phospho-D-1'-ribulosylformimino)-5-amino-1-(5''-phospho-D-ribosyl)-4-imidazolecarboxamide <=> D-erythro-1-(Imidazol-4-yl)glycerol 3-phosphate. N-(5'-Phospho-D-1'-ribulosylformimino)-5-amino-1-(5''-phospho-D-ribosyl)-4-imidazolecarboxamide + L-Glutamine <=> D-erythro-1-(Imidazol-4-yl)glycerol 3-phosphate + 1-(5'-Phosphoribosyl)-5-amino-4-imidazolecarboxamide + L-Glutamate (R04558, EC 4.3.2.10). Catalysed by imidazole glycerol-phosphate synthase subunit HisH: hisH (ACDW34_16620).
6. D-erythro-1-(Imidazol-4-yl)glycerol 3-phosphate <=> 3-(Imidazol-4-yl)-2-oxopropyl phosphate. Reaction R03457.
7. 3-(Imidazol-4-yl)-2-oxopropyl phosphate <=> L-Histidinol phosphate. L-Histidinol phosphate + 2-Oxoglutarate <=> 3-(Imidazol-4-yl)-2-oxopropyl phosphate + L-Glutamate (R03243, EC 2.6.1.9). Catalysed by histidinol-phosphate aminotransferase: hisC (ACDW34_14090).
8. L-Histidinol phosphate <=> L-Histidinol. Reaction R03013.
9. L-Histidinol <=> L-Histidinal. L-Histidinol + NAD+ <=> L-Histidinal + NADH + H+ (R03012, EC 1.1.1.23). Catalysed by histidinol dehydrogenase: hisD (ACDW34_14095).
10. L-Histidinal <=> L-Histidine. L-Histidinal + H2O + NAD+ <=> L-Histidine + NADH + H+ (R01163, EC 1.1.1.23). Catalysed by histidinol dehydrogenase: hisD.

Leucine biosynthesis, 2-oxoisovalerate => 2-oxoisocaproate (module M00432, complete in this genome):
1. 3-Methyl-2-oxobutanoic acid + Acetyl-CoA <=> alpha-Isopropylmalate. alpha-Isopropylmalate + CoA <=> Acetyl-CoA + 3-Methyl-2-oxobutanoic acid + H2O (R01213, EC 2.3.3.13). Catalysed by 2-isopropylmalate synthase: leuA (ACDW34_15200).
2. alpha-Isopropylmalate <=> (2R,3S)-3-Isopropylmalate. alpha-Isopropylmalate <=> 2-Isopropylmaleate + H2O (R03968, EC 4.2.1.33). Catalysed by 3-isopropylmalate/(R)-2-methylmalate dehydratase small subunit: leuD (ACDW34_15585). Then: (2R,3S)-3-Isopropylmalate <=> 2-Isopropylmaleate + H2O (R04001, EC 4.2.1.33). Catalysed by 3-isopropylmalate/(R)-2-methylmalate dehydratase small subunit: leuD.
3. (2R,3S)-3-Isopropylmalate => 4-Methyl-2-oxopentanoate. (2R,3S)-3-Isopropylmalate + NAD+ <=> (2S)-2-Isopropyl-3-oxosuccinate + NADH + H+ (R04426, EC 1.1.1.85). Catalysed by 3-isopropylmalate dehydrogenase: leuB (ACDW34_15575). Then: 4-Methyl-2-oxopentanoate + CO2 <=> (2S)-2-Isopropyl-3-oxosuccinate (R01652). Non-enzymatic.

Tryptophan biosynthesis, chorismate => tryptophan (module M00023, complete in this genome):
1. Chorismate <=> Anthranilate. Chorismate + Ammonia <=> Anthranilate + Pyruvate + H2O (R00985, EC 4.1.3.27). Catalysed by anthranilate synthase component I: trpE (ACDW34_02000). Alternatively: Chorismate + L-Glutamine <=> Anthranilate + Pyruvate + L-Glutamate (R00986, EC 4.1.3.27). Catalysed by anthranilate synthase component I: trpE.
2. Anthranilate <=> N-(5-Phospho-D-ribosyl)anthranilate. Reaction R01073.
3. N-(5-Phospho-D-ribosyl)anthranilate <=> 1-(2-Carboxyphenylamino)-1-deoxy-D-ribulose 5-phosphate. Reaction R03509.
4. 1-(2-Carboxyphenylamino)-1-deoxy-D-ribulose 5-phosphate <=> Indoleglycerol phosphate. Reaction R03508.
5. Indoleglycerol phosphate <=> L-Tryptophan. L-Serine + Indoleglycerol phosphate <=> L-Tryptophan + D-Glyceraldehyde 3-phosphate + H2O (R02722, EC 4.2.1.20). Catalysed by tryptophan synthase alpha chain: trpA (ACDW34_10990), trpA (ACDW34_14270).

Phenylalanine biosynthesis, chorismate => phenylpyruvate => phenylalanine (module M00024, complete in this genome):
1. Chorismate <=> Prephenate (R01715, EC 5.4.99.5). Catalysed by chorismate mutase / prephenate dehydratase: pheA (ACDW34_11185).
2. Prephenate <=> Phenylpyruvate. Prephenate <=> Phenylpyruvate + H2O + CO2 (R01373, EC 4.2.1.51). Catalysed by chorismate mutase / prephenate dehydratase: pheA.
3. Phenylpyruvate <=> L-Phenylalanine. L-Phenylalanine + 2-Oxoglutarate <=> Phenylpyruvate + L-Glutamate (R00694, EC 2.6.1.9). Catalysed by histidinol-phosphate aminotransferase: hisC.

Cysteine biosynthesis, serine => cysteine (module M00021, complete in this genome):
1. L-Serine <=> O-Acetyl-L-serine. L-Serine + Acetyl-CoA <=> O-Acetyl-L-serine + CoA (R00586, EC 2.3.1.30). Catalysed by serine O-acetyltransferase: epsC (ACDW34_06580), cysE (ACDW34_10605).
2. O-Acetyl-L-serine + Hydrogen sulfide <=> L-Cysteine. O-Acetyl-L-serine + Hydrogen sulfide <=> L-Cysteine + Acetate (R00897, EC 2.5.1.47). Catalysed by cysteine synthase: cysK (ACDW34_08115).

Heme biosynthesis, plants and bacteria, glutamate => heme (module M00121, partly present):
1. L-Glutamate <=> L-Glutamyl-tRNA(Glu). tRNA(Glu) + L-Glutamate + ATP <=> L-Glutamyl-tRNA(Glu) + Diphosphate + AMP (R05578, EC 6.1.1.17). Catalysed by glutamyl-tRNA synthetase: gltX (ACDW34_16515).
2. L-Glutamyl-tRNA(Glu) <=> (S)-4-Amino-5-oxopentanoate. L-Glutamyl-tRNA(Glu) + NADPH + H+ <=> (S)-4-Amino-5-oxopentanoate + tRNA(Glu) + NADP+ (R04109, EC 1.2.1.70). Catalysed by glutamyl-tRNA reductase: hemA (ACDW34_13725).
3. (S)-4-Amino-5-oxopentanoate <=> 5-Aminolevulinate. Reaction R02272.
4. 5-Aminolevulinate <=> Porphobilinogen. 2 5-Aminolevulinate <=> Porphobilinogen + 2 H2O (R00036, EC 4.2.1.24). Catalysed by porphobilinogen synthase: hemB (ACDW34_13905).
5. Porphobilinogen <=> Hydroxymethylbilane. 4 Porphobilinogen + H2O <=> Hydroxymethylbilane + 4 Ammonia (R00084, EC 2.5.1.61). Catalysed by hydroxymethylbilane synthase: hemC (ACDW34_01945).
6. Hydroxymethylbilane <=> Uroporphyrinogen III. Reaction R03165.
7. Uroporphyrinogen III <=> Coproporphyrinogen III. Uroporphyrinogen III <=> Coproporphyrinogen III + 4 CO2 (R03197, EC 4.1.1.37). Catalysed by uroporphyrinogen decarboxylase: hemE (ACDW34_05895).
8. Coproporphyrinogen III <=> Protoporphyrinogen IX. Coproporphyrinogen III + Oxygen <=> Protoporphyrinogen IX + 2 CO2 + 2 H2O (R03220, EC 1.3.3.3). Catalysed by coproporphyrinogen III oxidase: hemF (ACDW34_02380).
9. Protoporphyrinogen IX => Protoporphyrin. Reaction R03222 or R09489 or R12605.
10. Protoporphyrin <=> Heme. Reaction R00310.

Siroheme biosynthesis, glutamyl-tRNA => siroheme (module M00846, partly present):
1. L-Glutamyl-tRNA(Glu) <=> (S)-4-Amino-5-oxopentanoate. Reaction R04109 (hemA), as in step 2 of module M00121.
2. (S)-4-Amino-5-oxopentanoate <=> 5-Aminolevulinate. Reaction R02272.
3. 5-Aminolevulinate <=> Porphobilinogen. Reaction R00036 (hemB), as in step 4 of module M00121.
4. Porphobilinogen <=> Hydroxymethylbilane. Reaction R00084 (hemC), as in step 5 of module M00121.
5. Hydroxymethylbilane <=> Uroporphyrinogen III. Reaction R03165.
6. Uroporphyrinogen III <=> Precorrin 2. 2 S-Adenosyl-L-methionine + Uroporphyrinogen III <=> 2 S-Adenosyl-L-homocysteine + Precorrin 2 (R03194, EC 2.1.1.107). Catalysed by uroporphyrin-III C-methyltransferase / precorrin-2 dehydrogenase / sirohydrochlorin ferrochelatase: cysG (ACDW34_05230).
7. Precorrin 2 <=> Sirohydrochlorin. Precorrin 2 + NAD+ <=> Sirohydrochlorin + NADH + H+ (R03947, EC 1.3.1.76). Catalysed by uroporphyrin-III C-methyltransferase / precorrin-2 dehydrogenase / sirohydrochlorin ferrochelatase: cysG.
8. Sirohydrochlorin <=> Siroheme. Siroheme + 2 H+ <=> Fe2+ + Sirohydrochlorin (R02864, EC 4.99.1.4). Catalysed by uroporphyrin-III C-methyltransferase / precorrin-2 dehydrogenase / sirohydrochlorin ferrochelatase: cysG.

Ornithine-ammonia cycle (module M00978, partly present):
1. Ammonia <=> L-Glutamine. ATP + L-Glutamate + Ammonia <=> ADP + Orthophosphate + L-Glutamine (R00253, EC 6.3.1.2). Catalysed by glutamine synthetase: glnA (ACDW34_05970).
2. L-Glutamine <=> Carbamoyl phosphate. 2 ATP + L-Glutamine + HCO3- + H2O <=> 2 ADP + Orthophosphate + L-Glutamate + Carbamoyl phosphate (R00575, EC 6.3.5.5). Catalysed by carbamoyl-phosphate synthase large subunit: carB (ACDW34_13345); carbamoyl-phosphate synthase small subunit: carA (ACDW34_13340).
3. Carbamoyl phosphate <=> L-Citrulline. Carbamoyl phosphate + L-Ornithine <=> Orthophosphate + L-Citrulline (R01398, EC 2.1.3.3). Catalysed by ornithine carbamoyltransferase: argF (ACDW34_10770).
4. L-Citrulline <=> N-(L-Arginino)succinate. ATP + L-Citrulline + L-Aspartate <=> AMP + Diphosphate + N-(L-Arginino)succinate (R01954, EC 6.3.4.5). Catalysed by argininosuccinate synthase: argG (ACDW34_05035).
5. N-(L-Arginino)succinate <=> L-Arginine. N-(L-Arginino)succinate <=> Fumarate + L-Arginine (R01086, EC 4.3.2.1). Catalysed by argininosuccinate lyase: argH (ACDW34_01930).
6. L-Arginine <=> CO2 + Ammonia. Reaction R13308.

Pantothenate biosynthesis, valine/L-aspartate => pantothenate (module M00119, partly present):
1. L-Valine <=> 3-Methyl-2-oxobutanoic acid. Reaction R01214.
2. 3-Methyl-2-oxobutanoic acid <=> 2-Dehydropantoate. 5,10-Methylenetetrahydrofolate + 3-Methyl-2-oxobutanoic acid + H2O <=> Tetrahydrofolate + 2-Dehydropantoate (R01226, EC 2.1.2.11). Catalysed by 3-methyl-2-oxobutanoate hydroxymethyltransferase: panB (ACDW34_14775).
3. 2-Dehydropantoate <=> (R)-Pantoate. Reaction R02472.
4. New starting compound: L-Aspartate <=> beta-Alanine. L-Aspartate <=> beta-Alanine + CO2 (R00489, EC 4.1.1.11). Catalysed by aspartate 1-decarboxylase: panD (ACDW34_13780).
5. (R)-Pantoate + beta-Alanine <=> Pantothenate. ATP + (R)-Pantoate + beta-Alanine <=> AMP + Diphosphate + Pantothenate (R02473, EC 6.3.2.1). Catalysed by pantoate--beta-alanine ligase: panC (ACDW34_14770).

Threonine biosynthesis, aspartate => homoserine => threonine (module M00018, partly present):
1. L-Aspartate <=> 4-Phospho-L-aspartate. Reaction R00480.
2. 4-Phospho-L-aspartate <=> L-Aspartate 4-semialdehyde. L-Aspartate 4-semialdehyde + Orthophosphate + NADP+ <=> 4-Phospho-L-aspartate + NADPH + H+ (R02291, EC 1.2.1.11). Catalysed by aspartate-semialdehyde dehydrogenase: asd (ACDW34_15530).
3. L-Aspartate 4-semialdehyde <=> L-Homoserine. Reaction R01773 or R01775.
4. L-Homoserine <=> O-Phospho-L-homoserine. ATP + L-Homoserine <=> ADP + O-Phospho-L-homoserine (R01771, EC 2.7.1.39). Catalysed by phosphoserine / homoserine phosphotransferase: thrH (ACDW34_12940).
5. O-Phospho-L-homoserine <=> L-Threonine. O-Phospho-L-homoserine + H2O <=> L-Threonine + Orthophosphate (R01466, EC 4.2.3.1). Catalysed by threonine synthase: thrC (ACDW34_01835).

Further reactions:
- 3-Oxo-OPC8-CoA <=> OPC6-CoA. OPC6-CoA + Acetyl-CoA <=> CoA + 3-Oxo-OPC8-CoA (R07891, EC 2.3.1.16). Catalysed by acetyl-CoA acyltransferase: fadA (ACDW34_01555).
- 3-Oxo-OPC6-CoA <=> OPC4-CoA. OPC4-CoA + Acetyl-CoA <=> CoA + 3-Oxo-OPC6-CoA (R07895, EC 2.3.1.16). Catalysed by acetyl-CoA acyltransferase: fadA.
- 3-Oxo-OPC4-CoA <=> (+)-7-Isojasmonic acid CoA. (+)-7-Isojasmonic acid CoA + Acetyl-CoA <=> CoA + 3-Oxo-OPC4-CoA (R07899, EC 2.3.1.16). Catalysed by acetyl-CoA acyltransferase: fadA.
- Acetyl-CoA <=> Acetoacetyl-CoA. 2 Acetyl-CoA <=> CoA + Acetoacetyl-CoA (R00238, EC 2.3.1.16). Catalysed by acetyl-CoA acyltransferase: fadA.
- Pyruvate <=> (S)-2-Acetolactate. (S)-2-Acetolactate + CO2 <=> 2 Pyruvate (R00226, EC 2.2.1.6). Catalysed by acetolactate synthase I/III small subunit: ilvN (ACDW34_03125).
- (S)-2-Acetolactate <=> 3-Hydroxy-3-methyl-2-oxobutanoic acid (R05071, EC 1.1.1.86). Catalysed by ketol-acid reductoisomerase: ilvC (ACDW34_03130).
- 3-Hydroxy-3-methyl-2-oxobutanoic acid <=> (R)-2,3-Dihydroxy-3-methylbutanoate. (R)-2,3-Dihydroxy-3-methylbutanoate + NADP+ <=> 3-Hydroxy-3-methyl-2-oxobutanoic acid + NADPH + H+ (R04440, EC 1.1.1.86). Catalysed by ketol-acid reductoisomerase: ilvC.
- 2-Oxobutanoate <=> (S)-2-Aceto-2-hydroxybutanoate. Pyruvate + 2-Oxobutanoate <=> (S)-2-Aceto-2-hydroxybutanoate + CO2 (R08648, EC 2.2.1.6). Catalysed by acetolactate synthase I/III small subunit: ilvN.
- (S)-2-Aceto-2-hydroxybutanoate <=> (R)-3-Hydroxy-3-methyl-2-oxopentanoate (R05069, EC 1.1.1.86). Catalysed by ketol-acid reductoisomerase: ilvC.
- (R)-3-Hydroxy-3-methyl-2-oxopentanoate <=> (R)-2,3-Dihydroxy-3-methylpentanoate. (R)-2,3-Dihydroxy-3-methylpentanoate + NADP+ <=> (R)-3-Hydroxy-3-methyl-2-oxopentanoate + NADPH + H+ (R05068, EC 1.1.1.86). Catalysed by ketol-acid reductoisomerase: ilvC.
- 2-Phosphoglycolate <=> Glycolate. 2-Phosphoglycolate + H2O <=> Glycolate + Orthophosphate (R01334, EC 3.1.3.18). Catalysed by phosphoglycolate phosphatase: ACDW34_01995.
- Glycine <=> L-Serine. 5,10-Methylenetetrahydrofolate + Glycine + H2O <=> Tetrahydrofolate + L-Serine (R00945, EC 2.1.2.1). Catalysed by glycine hydroxymethyltransferase: glyA (ACDW34_05055).
- Hydroxypyruvate <=> D-Glycerate. D-Glycerate + NAD+ <=> Hydroxypyruvate + NADH + H+ (R01388, EC 1.1.1.81). Catalysed by glyoxylate/hydroxypyruvate/2-ketogluconate reductase: ACDW34_06385.
- Hydroxypyruvate <=> D-Glycerate. D-Glycerate + NADP+ <=> Hydroxypyruvate + NADPH + H+ (R01392, EC 1.1.1.79, 1.1.1.81). Catalysed by glyoxylate/hydroxypyruvate/2-ketogluconate reductase: ACDW34_06385.
- Glycine <=> Ammonia. Glycine + Tetrahydrofolate + NAD+ <=> 5,10-Methylenetetrahydrofolate + Ammonia + CO2 + NADH + H+ (R01221, EC 1.4.1.27). Catalysed by glycine cleavage system H protein: gcvH (ACDW34_09565).
- GTP <=> 2,5-Diamino-6-(5-phospho-D-ribosylamino)pyrimidin-4(3H)-one. GTP + 4 H2O <=> Formate + 2,5-Diamino-6-(5-phospho-D-ribosylamino)pyrimidin-4(3H)-one + 2 Orthophosphate (R00425, EC 3.5.4.25). Catalysed by GTP cyclohydrolase II: ribA (ACDW34_02385); 3,4-dihydroxy 2-butanone 4-phosphate synthase / GTP cyclohydrolase II: ribBA (ACDW34_00800).
- 2,5-Diamino-6-(5-phospho-D-ribosylamino)pyrimidin-4(3H)-one <=> 5-Amino-6-(5'-phosphoribosylamino)uracil. 2,5-Diamino-6-(5-phospho-D-ribosylamino)pyrimidin-4(3H)-one + H2O <=> 5-Amino-6-(5'-phosphoribosylamino)uracil + Ammonia (R03459, EC 3.5.4.26). Catalysed by diaminohydroxyphosphoribosylaminopyrimidine deaminase / 5-amino-6-(5-phosphoribosylamino)uracil reductase: ribD (ACDW34_01755).
- 5-Amino-6-(5'-phosphoribosylamino)uracil <=> 5-Amino-6-(5'-phospho-D-ribitylamino)uracil. 5-Amino-6-(5'-phospho-D-ribitylamino)uracil + NADP+ <=> 5-Amino-6-(5'-phosphoribosylamino)uracil + NADPH + H+ (R03458, EC 1.1.1.193). Catalysed by diaminohydroxyphosphoribosylaminopyrimidine deaminase / 5-amino-6-(5-phosphoribosylamino)uracil reductase: ribD.
- D-Ribulose 5-phosphate <=> L-3,4-Dihydroxybutan-2-one 4-phosphate. D-Ribulose 5-phosphate <=> L-3,4-Dihydroxybutan-2-one 4-phosphate + Formate (R07281, EC 4.1.99.12). Catalysed by 3,4-dihydroxy 2-butanone 4-phosphate synthase / GTP cyclohydrolase II: ribBA.
- 5-Amino-6-(1-D-ribitylamino)uracil + L-3,4-Dihydroxybutan-2-one 4-phosphate <=> 6,7-Dimethyl-8-(D-ribityl)lumazine. 5-Amino-6-(1-D-ribitylamino)uracil + L-3,4-Dihydroxybutan-2-one 4-phosphate <=> 6,7-Dimethyl-8-(D-ribityl)lumazine + 2 H2O + Orthophosphate (R04457, EC 2.5.1.78). Catalysed by 6,7-dimethyl-8-ribityllumazine synthase: ribE (ACDW34_00795).
- 2-Polyprenyl-6-hydroxyphenol <=> 2-Polyprenyl-6-methoxyphenol. 2-Polyprenyl-6-hydroxyphenol + S-Adenosyl-L-methionine <=> 2-Polyprenyl-6-methoxyphenol + S-Adenosyl-L-homocysteine (R08769, EC 2.1.1.222). Catalysed by 2-polyprenyl-6-hydroxyphenyl methylase / 3-demethylubiquinone-9 3-methyltransferase: ubiG (ACDW34_00320).
- 2-Polyprenyl-6-methoxyphenol <=> 2-Methoxy-6-all-trans-polyprenyl-1,4-benzoquinol. 2-Polyprenyl-6-methoxyphenol + Oxygen <=> 2-Methoxy-6-all-trans-polyprenyl-1,4-benzoquinol + H2O (R12658, EC 1.14.13.-). Catalysed by 2-octaprenyl-6-methoxyphenol hydroxylase: ubiH (ACDW34_13375).
- 3-Demethylubiquinol <=> Ubiquinol. S-Adenosyl-L-methionine + 3-Demethylubiquinol <=> S-Adenosyl-L-homocysteine + Ubiquinol (R12657, EC 2.1.1.64). Catalysed by 2-polyprenyl-6-hydroxyphenyl methylase / 3-demethylubiquinone-9 3-methyltransferase: ubiG.
- 1-Deoxy-D-xylulose 5-phosphate <=> 2-C-Methyl-D-erythritol 4-phosphate. 2-C-Methyl-D-erythritol 4-phosphate + NADP+ <=> 1-Deoxy-D-xylulose 5-phosphate + NADPH + H+ (R05688, EC 1.1.1.267). Catalysed by 1-deoxy-D-xylulose-5-phosphate reductoisomerase: ispC (ACDW34_07400).
- 2-C-Methyl-D-erythritol 2,4-cyclodiphosphate <=> 1-Hydroxy-2-methyl-2-butenyl 4-diphosphate. 2-C-Methyl-D-erythritol 2,4-cyclodiphosphate + 2 Reduced ferredoxin <=> 1-Hydroxy-2-methyl-2-butenyl 4-diphosphate + H2O + 2 Oxidized ferredoxin (R08689, EC 1.17.7.1). Catalysed by (E)-4-hydroxy-3-methylbut-2-enyl-diphosphate synthase: ispG (ACDW34_03180).
- 2-C-Methyl-D-erythritol 2,4-cyclodiphosphate <=> 1-Hydroxy-2-methyl-2-butenyl 4-diphosphate. 1-Hydroxy-2-methyl-2-butenyl 4-diphosphate + H2O + Oxidized flavodoxin <=> 2-C-Methyl-D-erythritol 2,4-cyclodiphosphate + Reduced flavodoxin (R10859, EC 1.17.7.3). Catalysed by (E)-4-hydroxy-3-methylbut-2-enyl-diphosphate synthase: ispG.
- Indoleglycerol phosphate <=> Indole. Indoleglycerol phosphate <=> Indole + D-Glyceraldehyde 3-phosphate (R02340, EC 4.2.1.20). Catalysed by tryptophan synthase alpha chain: trpA.
- L-Methionine <=> S-Adenosyl-L-methionine. Orthophosphate + Diphosphate + S-Adenosyl-L-methionine <=> ATP + L-Methionine + H2O (R00177, EC 2.5.1.6). Catalysed by S-adenosylmethionine synthetase: metK (ACDW34_08945).
